BiGGr 562_13783: Transport, Inner Membrane (part 1 of 3)
Organism: Escherichia coli (genome 562.13783)
365 reactions and 290 genes.
The model file names no subsystems; reactions are grouped by the subsystem or pathway that their identifiers have in BiGG, VMH, KEGG or MetaCyc, so a group may be only a fragment of its pathway.

1. sucrose transport via PEP:Pyr  (periplasm) (SUCptspp)
   phosphonatoenolpyruvate [cytosol] + sucrose [periplasm] → pyruvate [cytosol] + sucrose 6(F)-phosphate(2-) [cytosol]
   Genes: JHIPOGAN_04627 and JHIPOGAN_04625 and JHIPOGAN_04626 and JHIPOGAN_04638

2. pyruvate reversible transport via proton symport (periplasm) (PYRt2rpp)
   hydron [periplasm] + pyruvate [periplasm] ⇌ hydron [cytosol] + pyruvate [cytosol]

3. 2-oxoglutarate reversible transport via symport (periplasm) (AKGt2rpp)
   2-oxoglutarate(2-) [periplasm] + hydron [periplasm] ⇌ 2-oxoglutarate(2-) [cytosol] + hydron [cytosol]
   Genes: JHIPOGAN_04815

4. thymidine transport in via proton symport (periplasm) (THMDt2pp:2)
   hydron [periplasm] + thymidine [periplasm] ⇌ hydron [cytosol] + thymidine [cytosol]
   Genes: JHIPOGAN_04615

5. L-tryptophan reversible transport via proton symport (periplasm) (TRPt2rpp)
   hydron [periplasm] + L-tryptophan zwitterion [periplasm] ⇌ hydron [cytosol] + L-tryptophan zwitterion [cytosol]
   Genes: JHIPOGAN_02141 or JHIPOGAN_01591 or JHIPOGAN_00703

6. L-tyrosine reversible transport via proton symport (periplasm) (TYRt2rpp)
   hydron [periplasm] + L-tyrosine [periplasm] ⇌ hydron [cytosol] + L-tyrosine [cytosol]
   Genes: JHIPOGAN_03930 or JHIPOGAN_00703

7. Xanthosine transport via proton symport (periplasm) (XTSNt2rpp)
   hydron [periplasm] + xanthosine [periplasm] ⇌ hydron [cytosol] + xanthosine [cytosol]
   Genes: JHIPOGAN_04615

8. L-arabinose transport via proton symport (periplasm) (ARBt2rpp)
   aldehydo-L-arabinose [periplasm] + hydron [periplasm] ⇌ aldehydo-L-arabinose [cytosol] + hydron [cytosol]
   Genes: JHIPOGAN_02526

9. L-arabinose transport via proton antiport (periplasm) (ARBt3ipp)
   aldehydo-L-arabinose [cytosol] + hydron [periplasm] → aldehydo-L-arabinose [periplasm] + hydron [cytosol]
   Genes: JHIPOGAN_03457

10. L-arabinose transport via ABC system (periplasm) (ARBabcpp), EC 3.6.3.17
   aldehydo-L-arabinose [periplasm] + ATP(4-) [cytosol] + H2O [cytosol] → ADP(3-) [cytosol] + aldehydo-L-arabinose [cytosol] + hydron [cytosol] + phosphate [cytosol]
   Genes: JHIPOGAN_03922 and JHIPOGAN_03924 and JHIPOGAN_03923

11. adenine transport via proton symport (reversible) (periplasm) (ADEt2rpp)
   adenine [periplasm] + hydron [periplasm] ⇌ adenine [cytosol] + hydron [cytosol]
   Genes: JHIPOGAN_01646 or JHIPOGAN_01586 or JHIPOGAN_01635

12. adenosine transport in via proton symport (periplasm) (ADNt2pp:2)
   adenosine [periplasm] + hydron [periplasm] ⇌ adenosine [cytosol] + hydron [cytosol]
   Genes: JHIPOGAN_04615

13. allantoin transport in via proton symport (periplasm) (ALLTNt2rpp)
   1-(5-hydroxy-2-oxo-2,3-dihydroimidazol-4-yl)urea [periplasm] + hydron [periplasm] ⇌ 1-(5-hydroxy-2-oxo-2,3-dihydroimidazol-4-yl)urea [cytosol] + hydron [cytosol]
   Genes: JHIPOGAN_00328

14. L-asparagine reversible transport via proton symport (periplasm) (ASNt2rpp)
   L-asparagine [periplasm] + hydron [periplasm] ⇌ L-asparagine [cytosol] + hydron [cytosol]
   Genes: JHIPOGAN_03377

15. L-fucose transport via proton symport (periplasm) (FUCtpp)
   alpha-L-fucose [periplasm] + hydron [periplasm] ⇌ alpha-L-fucose [cytosol] + hydron [cytosol]
   Genes: JHIPOGAN_02594

16. D-galactarte transport via proton symport, reversible (periplasm) (GALCTt2rpp)
   galactarate(2-) [periplasm] + hydron [periplasm] ⇌ galactarate(2-) [cytosol] + hydron [cytosol]
   Genes: JHIPOGAN_02606 or JHIPOGAN_02177

17. cytidine transport in via proton symport (periplasm) (CYTDt2pp:2)
   cytidine [periplasm] + hydron [periplasm] ⇌ cytidine [cytosol] + hydron [cytosol]
   Genes: JHIPOGAN_04615

18. acetate reversible transport via proton symport (periplasm) (ACt2rpp)
   acetate [periplasm] + hydron [periplasm] ⇌ acetate [cytosol] + hydron [cytosol]
   Genes: JHIPOGAN_00800

19. 2-dehydro-3-deoxy-D-gluconate transport via proton symport, reversible (periplasm) (DDGLCNt2rpp)
   2-dehydro-3-deoxy-D-gluconate [periplasm] + hydron [periplasm] ⇌ 2-dehydro-3-deoxy-D-gluconate [cytosol] + hydron [cytosol]
   Genes: JHIPOGAN_01385

20. L-carnitine outward transport (H+ antiport) (CRNt2rpp)
   (R)-carnitine [periplasm] + hydron [periplasm] ⇌ (R)-carnitine [cytosol] + hydron [cytosol]
   Genes: JHIPOGAN_01168

21. D-carnitine outward transport (H+ antiport) (CRNDt2rpp)
   (S)-carnitine [periplasm] + hydron [periplasm] ⇌ (S)-carnitine [cytosol] + hydron [cytosol]
   Genes: JHIPOGAN_01168

22. L-carnitine/D-carnitine antiporter (periplasm) (CRNt8pp)
   (S)-carnitine [cytosol] + (R)-carnitine [periplasm] → (S)-carnitine [periplasm] + (R)-carnitine [cytosol]
   Genes: JHIPOGAN_00770

23. D-carnitine transport via ABC system (periplasm) (CRNDabcpp)
   ATP(4-) [cytosol] + (S)-carnitine [periplasm] + H2O [cytosol] → ADP(3-) [cytosol] + (S)-carnitine [cytosol] + hydron [cytosol] + phosphate [cytosol]
   Genes: JHIPOGAN_02724 and JHIPOGAN_02726 and JHIPOGAN_02725

24. cronobetaine outward transport (H+ antiport) (CTBTt2rpp)
   (E)-4-(trimethylammonio)but-2-enoate [periplasm] + hydron [periplasm] ⇌ (E)-4-(trimethylammonio)but-2-enoate [cytosol] + hydron [cytosol]
   Genes: JHIPOGAN_01168

25. phenylacetaldehyde reversible transport via proton symport (periplasm) (PACALDt2rpp)
   hydron [periplasm] + phenylacetaldehyde [periplasm] ⇌ hydron [cytosol] + phenylacetaldehyde [cytosol]

26. L-lactate reversible transport via proton symport (periplasm) (L_LACt2rpp)
   hydron [periplasm] + (S)-lactate [periplasm] ⇌ hydron [cytosol] + (S)-lactate [cytosol]
   Genes: JHIPOGAN_01696 or JHIPOGAN_02275

27. Indole transport via proton symport, irreversible (periplasm) (INDOLEt2pp)
   hydron [cytosol] + 3H-indole [cytosol] → hydron [periplasm] + 3H-indole [periplasm]
   Genes: (JHIPOGAN_02043 and JHIPOGAN_02044) and JHIPOGAN_02339

28. succinate transport via proton symport (2 H) (periplasm) (SUCCt2_2pp)
   2 hydron [periplasm] + succinate(2-) [periplasm] → 2 hydron [cytosol] + succinate(2-) [cytosol]
   Genes: JHIPOGAN_01785 or JHIPOGAN_00800

29. L-proline reversible transport via proton symport (periplasm) (PROt2rpp)
   hydron [periplasm] + L-proline [periplasm] ⇌ hydron [cytosol] + L-proline [cytosol]
   Genes: JHIPOGAN_01168 or JHIPOGAN_00436

30. D-fructuronate transport via proton symport, reversible (periplasm) (FRUURt2rpp)
   D-fructofuranuronate [periplasm] + hydron [periplasm] ⇌ D-fructofuranuronate [cytosol] + hydron [cytosol]
   Genes: JHIPOGAN_00895

31. D-glycerate transport via proton symport, reversible (periplasm) (GLYCAt2rpp)
   D-glycerate [periplasm] + hydron [periplasm] ⇌ D-glycerate [cytosol] + hydron [cytosol]
   Genes: JHIPOGAN_02177 or JHIPOGAN_02606

32. L-glutamate transport via proton symport, reversible (periplasm) (GLUt2rpp)
   L-glutamate(1-) [periplasm] + hydron [periplasm] ⇌ L-glutamate(1-) [cytosol] + hydron [cytosol]
   Genes: JHIPOGAN_01204

33. 4-aminobutyrate/glutamate antiport (periplasm) (GLUABUTt7pp)
   gamma-aminobutyric acid [cytosol] + L-glutamate(1-) [periplasm] ⇌ gamma-aminobutyric acid [periplasm] + L-glutamate(1-) [cytosol]
   Genes: JHIPOGAN_03418

34. 4-aminobutyrate transport in via proton symport (periplasm) (ABUTt2pp)
   gamma-aminobutyric acid [periplasm] + hydron [periplasm] → gamma-aminobutyric acid [cytosol] + hydron [cytosol]
   Genes: JHIPOGAN_02740

35. 3-hydroxycinnamic acid transport via proton symport, reversible (periplasm) (HCINNMt2rpp)
   trans-3-coumarate [periplasm] + hydron [periplasm] ⇌ trans-3-coumarate [cytosol] + hydron [cytosol]
   Genes: JHIPOGAN_00476

36. L-histidine reversible transport via proton symport (periplasm) (HISt2rpp)
   hydron [periplasm] + L-histidine zwitterion [periplasm] ⇌ hydron [cytosol] + L-histidine zwitterion [cytosol]
   Genes: JHIPOGAN_00703

37. D-galacturonate transport via proton symport, reversible (periplasm) (GALURt2rpp)
   aldehydo-D-galacturonate [periplasm] + hydron [periplasm] ⇌ aldehydo-D-galacturonate [cytosol] + hydron [cytosol]
   Genes: JHIPOGAN_02211

38. D-gluconate transport via proton symport, reversible (periplasm) (GLCNt2rpp)
   D-gluconate [periplasm] + hydron [periplasm] ⇌ D-gluconate [cytosol] + hydron [cytosol]
   Genes: JHIPOGAN_00895 or JHIPOGAN_01886 or JHIPOGAN_01910

39. D-glucarate transport via proton symport, reversible (periplasm) (GLCRt2rpp)
   D-glucarate(2-) [periplasm] + hydron [periplasm] ⇌ D-glucarate(2-) [cytosol] + hydron [cytosol]
   Genes: JHIPOGAN_02177 or JHIPOGAN_02606

40. 3-phenylpropionate transport via proton symport, reversible (periplasm) (PPPNt2rpp)
   hydron [periplasm] + 3-phenylpropionate [periplasm] ⇌ hydron [cytosol] + 3-phenylpropionate [cytosol]
   Genes: JHIPOGAN_04762

41. D-glucuronate transport via proton symport, reversible (periplasm) (GLCURt2rpp)
   D-glucopyranuronate [periplasm] + hydron [periplasm] ⇌ D-glucopyranuronate [cytosol] + hydron [cytosol]
   Genes: JHIPOGAN_01385 or JHIPOGAN_02211

42. glycolate transport via proton symport, reversible (periplasm) (GLYCLTt2rpp)
   glycolate [periplasm] + hydron [periplasm] ⇌ glycolate [cytosol] + hydron [cytosol]
   Genes: JHIPOGAN_01696 or JHIPOGAN_02275

43. 3-(3-hydroxyphenyl)propionate transport via proton symport, reversible (periplasm) (HPPPNt2rpp)
   3-(3-hydroxyphenyl)propanoate [periplasm] + hydron [periplasm] ⇌ 3-(3-hydroxyphenyl)propanoate [cytosol] + hydron [cytosol]
   Genes: JHIPOGAN_00476

44. D-lactate transport via proton symport (periplasm) (D_LACt2pp)
   hydron [periplasm] + (R)-lactate [periplasm] ⇌ hydron [cytosol] + (R)-lactate [cytosol]
   Genes: JHIPOGAN_01696 or JHIPOGAN_02275

45. L-phenylalanine reversible transport via proton symport (periplasm) (PHEt2rpp)
   hydron [periplasm] + L-phenylalanine zwitterion [periplasm] ⇌ hydron [cytosol] + L-phenylalanine zwitterion [cytosol]
   Genes: JHIPOGAN_00230 or JHIPOGAN_00703

46. 5-Methylthio-D-ribose transport via proton symport (periplasm) (5MTRtpp)
   S-methyl-5-thio-D-ribofuranose [cytosol] + hydron [cytosol] → S-methyl-5-thio-D-ribofuranose [periplasm] + hydron [periplasm]

47. thymidine transport in via proton symport (periplasm) (THMDt2pp)
   hydron [periplasm] + thymidine [periplasm] → hydron [cytosol] + thymidine [cytosol]
   Genes: JHIPOGAN_02381 or JHIPOGAN_04603

48. 3-hydroxypropionate transport via proton symport (periplasm) (3HPPtpp)
   3-hydroxypropionate [cytosol] + hydron [cytosol] → 3-hydroxypropionate [periplasm] + hydron [periplasm]

49. D-xylose transport in via proton symport (periplasm) (XYLt2pp)
   hydron [periplasm] + D-xylopyranose [periplasm] → hydron [cytosol] + D-xylopyranose [cytosol]
   Genes: JHIPOGAN_01254

50. p-aminobenzoyl glutamate:H+ symporter (4ABZGLUtr)
   N-(4-aminobenzoyl)-L-glutamate [periplasm] + hydron [periplasm] ⇌ N-(4-aminobenzoyl)-L-glutamate [cytosol] + hydron [cytosol]
   Genes: JHIPOGAN_03222

51. acetoacetate transport via proton symport  (periplasm) (ACACt2pp)
   acetoacetate [periplasm] + hydron [periplasm] ⇌ acetoacetate [cytosol] + hydron [cytosol]
   Genes: GAP

52. Butyrate transport via proton symport, reversible (periplasm) (BUTt2rpp)
   butyrate [periplasm] + hydron [periplasm] ⇌ butyrate [cytosol] + hydron [cytosol]
   Genes: GAP

53. L-idonate transport via proton symport, reversible (periplasm) (IDONt2rpp), EC 3.6.3
   hydron [periplasm] + L-idonate [periplasm] ⇌ hydron [cytosol] + L-idonate [cytosol]
   Genes: GAP

54. hexanoate transport via proton symport, reversible (periplasm) (HEXt2rpp)
   hydron [periplasm] + hexanoate [periplasm] ⇌ hydron [cytosol] + hexanoate [cytosol]
   Genes: GAP

55. 5-Dehydro-D-gluconate transport via proton symport, reversible (periplasm) (5DGLCNt2rpp)
   5-dehydro-D-gluconate [periplasm] + hydron [periplasm] ⇌ 5-dehydro-D-gluconate [cytosol] + hydron [cytosol]
   Genes: GAP

56. uridine transport in via proton symport (periplasm) (URIt2pp)
   hydron [periplasm] + uridine [periplasm] → hydron [cytosol] + uridine [cytosol]
   Genes: JHIPOGAN_04615

57. L-xylulose transport in via proton symport (periplasm) (XYLUt2pp)
   hydron [periplasm] + L-xylulose [periplasm] → hydron [cytosol] + L-xylulose [cytosol]
   Genes: JHIPOGAN_01724 and JHIPOGAN_01723 and JHIPOGAN_01722

58. N-acetylneuraminate proton symport (periplasm) (ACNAMt2pp)
   N-acetyl-beta-neuraminate [periplasm] + hydron [periplasm] → N-acetyl-beta-neuraminate [cytosol] + hydron [cytosol]
   Genes: JHIPOGAN_02084

59. adenosine transport in via proton symport (periplasm) (ADNt2pp)
   adenosine [periplasm] + hydron [periplasm] → adenosine [cytosol] + hydron [cytosol]
   Genes: JHIPOGAN_02381 or JHIPOGAN_04603

60. L-aspartate transport in via proton symport (periplasm) (ASPt2pp)
   L-aspartate(1-) [periplasm] + hydron [periplasm] → L-aspartate(1-) [cytosol] + hydron [cytosol]
   Genes: JHIPOGAN_01204

61. succinate:aspartate antiporter (periplasm) (SUCASPtpp)
   L-aspartate(1-) [periplasm] + succinate(2-) [cytosol] ⇌ L-aspartate(1-) [cytosol] + succinate(2-) [periplasm]
   Genes: JHIPOGAN_01069 or JHIPOGAN_01155 or JHIPOGAN_00182

62. L-aspartate uptake via facillitated diffusion (ASPtpp)
   L-aspartate(1-) [periplasm] ⇌ L-aspartate(1-) [cytosol]
   Genes: JHIPOGAN_03072

63. succinate:fumarate antiporter (periplasm) (SUCFUMtpp)
   fumarate(2-) [periplasm] + succinate(2-) [cytosol] ⇌ fumarate(2-) [cytosol] + succinate(2-) [periplasm]
   Genes: JHIPOGAN_01155 or JHIPOGAN_00182 or JHIPOGAN_01069

64. fumarate transport via diffusion in (periplasm) (FUMt1pp)
   fumarate(2-) [periplasm] ⇌ fumarate(2-) [cytosol]
   Genes: JHIPOGAN_03072

65. Tartrate/succinate antiporter (periplasm) (TARTRt7pp)
   succinate(2-) [cytosol] + L-tartrate(2-) [periplasm] ⇌ succinate(2-) [periplasm] + L-tartrate(2-) [cytosol]
   Genes: JHIPOGAN_02365

66. Succintate transport via proton symport (3 H) (periplasm) (SUCCt2_3pp)
   3 hydron [periplasm] + succinate(2-) [periplasm] → 3 hydron [cytosol] + succinate(2-) [cytosol]
   Genes: JHIPOGAN_01155 or JHIPOGAN_01069

67. Citrate transport via succinate antiport (periplasm) (CITt7pp)
   citrate(3-) [periplasm] + succinate(2-) [cytosol] → citrate(3-) [cytosol] + succinate(2-) [periplasm]
   Genes: JHIPOGAN_00191

68. citrate transport out via proton antiport (periplasm) (CITt3pp)
   citrate(3-) [cytosol] + hydron [periplasm] → citrate(3-) [periplasm] + hydron [cytosol]

69. succinate:malate antiporter (periplasm) (SUCMALtpp)
   (S)-malate(2-) [periplasm] + succinate(2-) [cytosol] ⇌ (S)-malate(2-) [cytosol] + succinate(2-) [periplasm]
   Genes: JHIPOGAN_01069 or JHIPOGAN_01155 or JHIPOGAN_00182

70. L-malate transport out via proton antiport (periplasm) (MALt3pp)
   hydron [periplasm] + (S)-malate(2-) [cytosol] → hydron [cytosol] + (S)-malate(2-) [periplasm]

71. Malate transport via proton symport (2 H) (periplasm) (MALt2_2pp)
   2 hydron [periplasm] + (S)-malate(2-) [periplasm] → 2 hydron [cytosol] + (S)-malate(2-) [cytosol]
   Genes: JHIPOGAN_01785

72. Malate transport via proton symport (3 H) (periplasm) (MALt2_3pp)
   3 hydron [periplasm] + (S)-malate(2-) [periplasm] → 3 hydron [cytosol] + (S)-malate(2-) [cytosol]
   Genes: JHIPOGAN_01155 or JHIPOGAN_01069

73. succinate:D-tartrate antiporter (periplasm) (SUCTARTtpp)
   succinate(2-) [cytosol] + D-tartrate(2-) [periplasm] ⇌ succinate(2-) [periplasm] + D-tartrate(2-) [cytosol]
   Genes: JHIPOGAN_01155

74. succinate transport via diffusion in (periplasm) (SUCCt1pp)
   succinate(2-) [periplasm] ⇌ succinate(2-) [cytosol]
   Genes: JHIPOGAN_03072

75. Aspartate transport via proton symport (2 H) (periplasm) (ASPt2_2pp)
   L-aspartate(1-) [periplasm] + 2 hydron [periplasm] → L-aspartate(1-) [cytosol] + 2 hydron [cytosol]
   Genes: JHIPOGAN_01785

76. L-asparate transport via proton symport (3 H) (periplasm) (ASPt2_3pp)
   L-aspartate(1-) [periplasm] + 3 hydron [periplasm] → L-aspartate(1-) [cytosol] + 3 hydron [cytosol]
   Genes: JHIPOGAN_01069 or JHIPOGAN_01155

77. deoxyguanosine transport in via proton symport (periplasm) (DGSNt2pp)
   2'-deoxyguanosine [periplasm] + hydron [periplasm] → 2'-deoxyguanosine [cytosol] + hydron [cytosol]
   Genes: JHIPOGAN_02381

78. deoxyinosine transport in via proton symport (periplasm) (DINSt2pp)
   2'-deoxyinosine [periplasm] + hydron [periplasm] → 2'-deoxyinosine [cytosol] + hydron [cytosol]
   Genes: JHIPOGAN_02381

79. deoxyuridine transport in via proton symport (periplasm) (DURIt2pp)
   2'-deoxyuridine [periplasm] + hydron [periplasm] → 2'-deoxyuridine [cytosol] + hydron [cytosol]
   Genes: JHIPOGAN_04603 or JHIPOGAN_02381

80. D-galactose transport in via proton symport (periplasm) (GALt2pp)
   alpha-D-galactose [periplasm] + hydron [periplasm] → alpha-D-galactose [cytosol] + hydron [cytosol]
   Genes: JHIPOGAN_02402

81. Fumarate transport via proton symport (2 H) (periplasm) (FUMt2_2pp)
   fumarate(2-) [periplasm] + 2 hydron [periplasm] → fumarate(2-) [cytosol] + 2 hydron [cytosol]
   Genes: JHIPOGAN_01785

82. Fumarate transport via proton symport (3 H) (periplasm) (FUMt2_3pp)
   fumarate(2-) [periplasm] + 3 hydron [periplasm] → fumarate(2-) [cytosol] + 3 hydron [cytosol]
   Genes: JHIPOGAN_01069 or JHIPOGAN_01155 or JHIPOGAN_00182

83. cytosine transport in via proton symport (periplasm) (CSNt2pp)
   cytosine [periplasm] + hydron [periplasm] → cytosine [cytosol] + hydron [cytosol]
   Genes: JHIPOGAN_00493

84. Cyanate transport via proton symport (periplasm) (CYNTt2pp)
   cyanate [periplasm] + hydron [periplasm] → cyanate [cytosol] + hydron [cytosol]
   Genes: JHIPOGAN_00488

85. cytidine transport in via proton symport (periplasm) (CYTDt2pp)
   cytidine [periplasm] + hydron [periplasm] → cytidine [cytosol] + hydron [cytosol]
   Genes: JHIPOGAN_04603 or JHIPOGAN_02381

86. deoxyadenosine transport in via proton symport (periplasm) (DADNt2pp)
   2'-deoxyadenosine [periplasm] + hydron [periplasm] → 2'-deoxyadenosine [cytosol] + hydron [cytosol]
   Genes: JHIPOGAN_04603 or JHIPOGAN_02381

87. deoxycytidine transport in via proton symport (periplasm) (DCYTt2pp)
   2'-deoxycytidine [periplasm] + hydron [periplasm] → 2'-deoxycytidine [cytosol] + hydron [cytosol]
   Genes: JHIPOGAN_04603 or JHIPOGAN_02381

88. Lysine/Cadaverine antiporter (periplasm) (CADVtpp)
   cadaverine(2+) [cytosol] + hydron [periplasm] + L-lysinium(1+) [periplasm] → cadaverine(2+) [periplasm] + hydron [cytosol] + L-lysinium(1+) [cytosol]
   Genes: JHIPOGAN_01145

89. L-lysine transport out via proton antiport (cytoplasm to periplasm) (LYSt3pp)
   hydron [periplasm] + L-lysinium(1+) [cytosol] → hydron [cytosol] + L-lysinium(1+) [periplasm]
   Genes: JHIPOGAN_02434 or JHIPOGAN_05094

90. L-lysine transport via ABC system (periplasm) (LYSabcpp), EC 3.6.3.21
   ATP(4-) [cytosol] + H2O [cytosol] + L-lysinium(1+) [periplasm] → ADP(3-) [cytosol] + hydron [cytosol] + L-lysinium(1+) [cytosol] + phosphate [cytosol]
   Genes: JHIPOGAN_04469 and JHIPOGAN_04467 and JHIPOGAN_04471 and JHIPOGAN_04468

91. L-lysine transport in via proton symport (periplasm) (LYSt2pp)
   hydron [periplasm] + L-lysinium(1+) [periplasm] → hydron [cytosol] + L-lysinium(1+) [cytosol]
   Genes: JHIPOGAN_04328

92. enterochelin transport (secretion) (FEENTERtpp)
   enterobactin [cytosol] + hydron [periplasm] → enterobactin [periplasm] + hydron [cytosol]
   Genes: JHIPOGAN_00213

93. putrescine transport in via proton symport (PTRCt2pp)
   hydron [periplasm] + 1,4-butanediammonium [periplasm] → hydron [cytosol] + 1,4-butanediammonium [cytosol]
   Genes: JHIPOGAN_00118 or JHIPOGAN_03181 or JHIPOGAN_04155

94. putrescine/ornithine antiporter (periplasm) (PTRCORNt7pp)
   L-ornithinium(1+) [cytosol] + 1,4-butanediammonium [periplasm] ⇌ L-ornithinium(1+) [periplasm] + 1,4-butanediammonium [cytosol]
   Genes: JHIPOGAN_00118

95. ornithine transport via ABC system (periplasm) (ORNabcpp), EC 3.6.3.21
   ATP(4-) [cytosol] + H2O [cytosol] + L-ornithinium(1+) [periplasm] → ADP(3-) [cytosol] + hydron [cytosol] + L-ornithinium(1+) [cytosol] + phosphate [cytosol]
   Genes: JHIPOGAN_04468 and JHIPOGAN_04469 and JHIPOGAN_04467 and JHIPOGAN_04471

96. arginine/ornithine antiporter (periplasm) (ARGORNt7pp)
   L-argininium(1+) [periplasm] + L-ornithinium(1+) [cytosol] ⇌ L-argininium(1+) [cytosol] + L-ornithinium(1+) [periplasm]
   Genes: JHIPOGAN_03587

97. Arginine/agmatine antiport (periplasm) (ARGAGMt7pp)
   agmatinium(2+) [cytosol] + L-argininium(1+) [periplasm] ⇌ agmatinium(2+) [periplasm] + L-argininium(1+) [cytosol]
   Genes: JHIPOGAN_01163

98. L-arginine transport out via proton antiport (cytoplasm to periplasm) (ARGt3pp)
   L-argininium(1+) [cytosol] + hydron [periplasm] → L-argininium(1+) [periplasm] + hydron [cytosol]
   Genes: JHIPOGAN_02434

99. L-arginine transport via ABC system (periplasm) (ARGabcpp), EC 3.6.3.21
   L-argininium(1+) [periplasm] + ATP(4-) [cytosol] + H2O [cytosol] → ADP(3-) [cytosol] + L-argininium(1+) [cytosol] + hydron [cytosol] + phosphate [cytosol]
   Genes: (JHIPOGAN_04469 and JHIPOGAN_04467 and JHIPOGAN_04471 and JHIPOGAN_04468) or (JHIPOGAN_05104 and JHIPOGAN_05108 and JHIPOGAN_05105 and JHIPOGAN_05106 and JHIPOGAN_05107)

100. Lipoate transport via proton symport (periplasm) (LIPOt2pp)
   hydron [periplasm] + (R)-lipoic acid [periplasm] → hydron [cytosol] + (R)-lipoic acid [cytosol]

101. shikimate transport in via proton symport (periplasm) (SKMt2pp)
   hydron [periplasm] + shikimate [periplasm] → hydron [cytosol] + shikimate [cytosol]
   Genes: JHIPOGAN_04109

102. melibiose transport in via symport (periplasm) (MELIBt2pp)
   hydron [periplasm] + melibiose [periplasm] → hydron [cytosol] + melibiose [cytosol]
   Genes: JHIPOGAN_01158 or JHIPOGAN_00486

103. melibiose transport in via antiport (periplasm) (MELIBt3ipp)
   hydron [periplasm] + melibiose [cytosol] → hydron [cytosol] + melibiose [periplasm]
   Genes: JHIPOGAN_03457

104. L-rhamnose transport via proton symport (periplasm) (RMNtpp)
   hydron [periplasm] + L-rhamnopyranose [periplasm] → hydron [cytosol] + L-rhamnopyranose [cytosol]
   Genes: JHIPOGAN_01387

105. inosine transport in via proton symport (periplasm) (INSt2pp)
   hydron [periplasm] + inosine [periplasm] → hydron [cytosol] + inosine [cytosol]
   Genes: JHIPOGAN_02381 or JHIPOGAN_04615 or JHIPOGAN_04603

106. inosine transport out via proton antiport (perisplasm) (INSt3pp)
   hydron [periplasm] + inosine [cytosol] → hydron [cytosol] + inosine [periplasm]
   Genes: JHIPOGAN_01637

107. L-Lyxose transport via proton symport (periplasm) (LYXt2pp)
   hydron [periplasm] + L-lyxopyranose [periplasm] → hydron [cytosol] + L-lyxopyranose [cytosol]
   Genes: JHIPOGAN_01387

108. Lactose transport via proton aniport (periplasm) (LCTSt3ipp)
   hydron [periplasm] + lactose [cytosol] → hydron [cytosol] + lactose [periplasm]
   Genes: JHIPOGAN_03457 or JHIPOGAN_04342 or JHIPOGAN_00741

109. Lactose transport via proton symport (periplasm) (LCTStpp)
   hydron [periplasm] + lactose [periplasm] → hydron [cytosol] + lactose [cytosol]
   Genes: JHIPOGAN_00486

110. D-glucose transport in via proton symport (periplasm) (GLCt2pp)
   D-glucopyranose [periplasm] + hydron [periplasm] → D-glucopyranose [cytosol] + hydron [cytosol]
   Genes: JHIPOGAN_02402

111. xanthine transport in via proton symport (periplasm) (XANt2pp)
   hydron [periplasm] + 7H-xanthine [periplasm] → hydron [cytosol] + 7H-xanthine [cytosol]
   Genes: JHIPOGAN_02475 or JHIPOGAN_01646 or JHIPOGAN_02470

112. xanthine reversible transport (periplasm) (XANtpp)
   7H-xanthine [periplasm] ⇌ 7H-xanthine [cytosol]

113. guanine transport in via proton symport (periplasm) (GUAt2pp)
   guanine [periplasm] + hydron [periplasm] → guanine [cytosol] + hydron [cytosol]
   Genes: JHIPOGAN_01646

114. Guanine transport via diffusion (periplasm) (GUAtpp)
   guanine [periplasm] ⇌ guanine [cytosol]
   Genes: JHIPOGAN_02473 or JHIPOGAN_01218

115. formate transport via proton symport (uptake only, periplasm) (FORt2pp)
   formate [periplasm] + hydron [periplasm] → formate [cytosol] + hydron [cytosol]
   Genes: JHIPOGAN_05064 or JHIPOGAN_04717

116. formate transport via diffusion (cytoplasm to periplasm) (FORtppi)
   formate [cytosol] → formate [periplasm]
   Genes: JHIPOGAN_05064 or JHIPOGAN_04717

117. manganese (Mn+2) transport in via proton symport (periplasm) (MNt2pp)
   hydron [periplasm] + manganese(2+) [periplasm] → hydron [cytosol] + manganese(2+) [cytosol]
   Genes: JHIPOGAN_04602

118. manganese transport in via permease (no H+) (MN2tpp:2)
   manganese(2+) [cytosol] → manganese(2+) [periplasm]
   Genes: JHIPOGAN_03845

119. L-homoserineserine efflux via proton symport (HOMt2pp)
   hydron [periplasm] + L-homoserine [cytosol] → hydron [cytosol] + L-homoserine [periplasm]
   Genes: JHIPOGAN_05156 or JHIPOGAN_01476

120. uracil transport in via proton symport (periplasm) (URAt2pp)
   hydron [periplasm] + uracil [periplasm] → hydron [cytosol] + uracil [cytosol]
   Genes: JHIPOGAN_04722 or JHIPOGAN_02823

121. uracil export via facillitated diffusion (periplasm) (URAtpp)
   uracil [cytosol] → uracil [periplasm]

122. guanosine transport in via proton symport (periplasm) (GSNt2pp)
   guanosine [periplasm] + hydron [periplasm] → guanosine [cytosol] + hydron [cytosol]
   Genes: JHIPOGAN_02381

123. guanosine transport out via proton antiport (periplasm) (GSNt3pp)
   guanosine [cytosol] + hydron [periplasm] → guanosine [periplasm] + hydron [cytosol]
   Genes: JHIPOGAN_01637

124. 2,3-diaminopropionate transport in via proton symport (__Ecoli_panGEMs__23DAPPAt2pp)
   2,3-diaminopropionate [periplasm] + hydron [periplasm] → 2,3-diaminopropionate [cytosol] + hydron [cytosol]

125. Glycine betaine transport via proton symport (periplasm) (GLYBt2pp)
   glycine betaine [periplasm] + hydron [periplasm] → glycine betaine [cytosol] + hydron [cytosol]
   Genes: JHIPOGAN_03824 or JHIPOGAN_01168

126. Glycine betaine transport via proton antiport (periplasm) (GLYBt3pp)
   glycine betaine [cytosol] + hydron [periplasm] → glycine betaine [periplasm] + hydron [cytosol]
   Genes: GAP

127. Glycine betaine transport via ABC system (periplasm) (GLYBabcpp)
   ATP(4-) [cytosol] + glycine betaine [periplasm] + H2O [cytosol] → ADP(3-) [cytosol] + glycine betaine [cytosol] + hydron [cytosol] + phosphate [cytosol]
   Genes: (JHIPOGAN_04304 and JHIPOGAN_04302 and JHIPOGAN_04303 and JHIPOGAN_04301) or (JHIPOGAN_02726 and JHIPOGAN_02724 and JHIPOGAN_02725)

128. D-galactonate transport via proton symport (periplasm) (GALCTNt2pp)
   D-galactonate [periplasm] + hydron [periplasm] → D-galactonate [cytosol] + hydron [cytosol]
   Genes: JHIPOGAN_01608

129. D-serine transport in via proton symport (periplasm) (DSERt2pp)
   hydron [periplasm] + D-serine [periplasm] → hydron [cytosol] + D-serine [cytosol]
   Genes: JHIPOGAN_00991

130. L-threonine efflux transport via proton antiport (periplasm) (THRt2pp)
   hydron [periplasm] + L-threonine zwitterion [cytosol] → hydron [cytosol] + L-threonine zwitterion [periplasm]
   Genes: JHIPOGAN_05156 or JHIPOGAN_01477

131. L-threonine transport via ABC system (periplasm) (THRabcpp)
   ATP(4-) [cytosol] + H2O [cytosol] + L-threonine zwitterion [periplasm] → ADP(3-) [cytosol] + hydron [cytosol] + phosphate [cytosol] + L-threonine zwitterion [cytosol]
   Genes: JHIPOGAN_01868 and JHIPOGAN_01869 and JHIPOGAN_01864 and JHIPOGAN_01867 and JHIPOGAN_01870

132. L-threonine  via sodium symport (periplasm) (THRt4pp)
   sodium(1+) [periplasm] + L-threonine zwitterion [periplasm] → sodium(1+) [cytosol] + L-threonine zwitterion [cytosol]
   Genes: JHIPOGAN_02215

133. L-threonine reversible transport via proton symport (periplasm) (THRt2rpp)
   hydron [periplasm] + L-threonine zwitterion [periplasm] → hydron [cytosol] + L-threonine zwitterion [cytosol]
   Genes: JHIPOGAN_02186

134. Orotate transport via proton symport (2 H) (periplasm) (OROTt2_2pp)
   2 hydron [periplasm] + orotate [periplasm] → 2 hydron [cytosol] + orotate [cytosol]
   Genes: JHIPOGAN_01785

135. D-Malate transport via proton symport (2 H) (periplasm) (MALDt2_2pp)
   2 hydron [periplasm] + (R)-malate(2-) [periplasm] → 2 hydron [cytosol] + (R)-malate(2-) [cytosol]
   Genes: JHIPOGAN_01785

136. L-phenylalanine transport out (periplasm) (PHEtipp)
   L-phenylalanine zwitterion [cytosol] → L-phenylalanine zwitterion [periplasm]
   Genes: JHIPOGAN_03398

137. L-tyrosine transport out (periplasm) (TYRtipp)
   L-tyrosine [cytosol] → L-tyrosine [periplasm]
   Genes: JHIPOGAN_03398

138. L-tryptophan transport out (periplasm) (TRPtipp)
   L-tryptophan zwitterion [cytosol] → L-tryptophan zwitterion [periplasm]
   Genes: JHIPOGAN_03398

139. taurine transport via ABC system (periplasm) (TAURabcpp), EC 3.6.3.36
   ATP(4-) [cytosol] + H2O [cytosol] + taurine [periplasm] → ADP(3-) [cytosol] + hydron [cytosol] + phosphate [cytosol] + taurine [cytosol]
   Genes: JHIPOGAN_00468 and JHIPOGAN_00466 and JHIPOGAN_00467

140. NMN transport via NMN glycohydrolase (periplasm) (NMNt7pp), EC 3.2.2.14
   H2O [cytosol] + NMN(-) [periplasm] → hydron [cytosol] + nicotinamide [cytosol] + D-ribofuranose 5-phosphate(2-) [cytosol]

141. thiamine transport via ABC system (periplasm) (THMabcpp)
   ATP(4-) [cytosol] + H2O [cytosol] + thiamine(1+) [periplasm] → ADP(3-) [cytosol] + hydron [cytosol] + phosphate [cytosol] + thiamine(1+) [cytosol]
   Genes: JHIPOGAN_00746 and JHIPOGAN_00744 and JHIPOGAN_00745